Tetrahydrobiopterin metabolism in Escherichia coli p0305293 1
Subsystem of AGORA2 Escherichia coli p0305293 1, a genome-scale metabolic model of Escherichia coli p0305293 1, version 2.01. It holds 3 reactions and 2 genes.

- 6,7-dihydrobiopterin + H+ + NADH -> NAD+ + 5,6,7,8-tetrahydrobiopterin in the cytosol. 6, 7-Dihydropteridine Reductase (EC 1.5.1.34), encoded by ECP03052931_RS03645.
- GTP + H2O -> 7,8-dihydroneopterin 3-triphosphate(4-) + Formate + H+ in the cytosol. GTP Cyclohydrolase I (EC 3.5.4.16), encoded by 1116089.3.2669_1.peg.
- 6,7-dihydrobiopterin + H+ + NADPH -> NADP+ + 5,6,7,8-tetrahydrobiopterin in the cytosol. NADPH:6, 7-Dihydropteridine Oxidoreductase Ec:1.5.1.34, encoded by ECP03052931_RS03645.

Genes: ECP03052931_RS03645, 1116089.3.2669_1.peg